# Cardiolipin Biosynthesis CL(20:5(5Z,8Z,11Z,14Z,17Z)/20:5(5Z,8Z,11Z,14Z,17Z)/18:0/20:3(11Z,14Z,17Z)) (SMP0252117)

Organism: Homo sapiens
Category: Metabolite Pathway / Metabolic

## Summary
Cardiolipin (CL) is an important component of the inner mitochondrial membrane where it constitutes about 20% of the total lipid composition. It is essential for the optimal function of numerous enzymes that are involved in mitochondrial energy metabolism (Wikipedia). Cardiolipin biosynthesis occurs mainly in the mitochondria, but there also exists an alternative synthesis route for CDP-diacylglycerol that takes place in the endoplasmic reticulum. This second route may supplement this pathway. All membrane-localized enzymes are coloured dark green in the image. First, dihydroxyacetone phosphate (or glycerone phosphate) from glycolysis is used by the cytosolic enzyme glycerol-3-phosphate dehydrogenase [NAD(+)] to synthesize sn-glycerol 3-phosphate. Second, the mitochondrial outer membrane enzyme glycerol-3-phosphate acyltransferase esterifies an acyl-group to the sn-1 position of sn-glycerol 3-phosphate to form 1-acyl-sn-glycerol 3-phosphate (lysophosphatidic acid or LPA). Third, the enzyme 1-acyl-sn-glycerol-3-phosphate acyltransferase converts LPA into phosphatidic acid (PA or 1,2-diacyl-sn-glycerol 3-phosphate) by esterifying an acyl-group to the sn-2 position of the glycerol backbone. PA is then transferred to the inner mitochondrial membrane to continue cardiolipin synthesis. Fourth, magnesium-dependent phosphatidate cytidylyltransferase catalyzes the conversion of PA into CDP-diacylglycerol. Fifth, CDP-diacylglycerol--glycerol-3-phosphate 3-phosphatidyltransferase synthesizes phosphatidylglycerophosphate (PGP). Sixth, phosphatidylglycerophosphatase and protein-tyrosine phosphatase dephosphorylates PGP to form phosphatidylglycerol (PG). Last, cardiolipin synthase catalyzes the synthesis of cardiolipin by transferring a phosphatidyl group from a second CDP-diacylglycerol to PG. It requires a divalent metal cation cofactor.

## Proteins
Glycerol-3-phosphate dehydrogenase [NAD(+)], cytoplasmic (GPD1, P21695); 1-Acyl-sn-glycerol-3-phosphate acyltransferase epsilon (AGPAT5, Q9NUQ2); Phosphatidate cytidylyltransferase 2 (CDS2, O95674); CDP-diacylglycerol--glycerol-3-phosphate 3-phosphatidyltransferase, mitochondrial (PGS1, Q32NB8); Phosphatidylglycerophosphatase and protein-tyrosine phosphatase 1 (PTPMT1, Q8WUK0); Cardiolipin synthase (CRLS1, Q9UJA2); Glycerol-3-phosphate acyltransferase

## Genes in the diagram
GPAM

## Metabolites
CDP-DG(20:5(5Z,8Z,11Z,14Z,17Z)/20:5(5Z,8Z,11Z,14Z,17Z)); Coenzyme A; Cytidine monophosphate; Cytidine triphosphate; Dihydroxyacetone phosphate; Eicosapentaenoyl-CoA; Glycerol 3-phosphate; Hydrogen Ion; LysoPA(20:5(5Z,8Z,11Z,14Z,17Z)/0:0); NAD; NADH; PA(20:5(5Z,8Z,11Z,14Z,17Z)/20:5(5Z,8Z,11Z,14Z,17Z)); PG(16:0/16:0); PGP(20:5(5Z,8Z,11Z,14Z,17Z)/20:5(5Z,8Z,11Z,14Z,17Z)); Phosphate; Pyrophosphate; Water

## Reactions among these elements
1. Dihydroxyacetone phosphate + NADH => Glycerol 3-phosphate + NAD; catalyst: Glycerol-3-phosphate dehydrogenase [NAD(+)], cytoplasmic (GPD1)
2. CDP-DG(20:5(5Z,8Z,11Z,14Z,17Z)/20:5(5Z,8Z,11Z,14Z,17Z)) + Glycerol 3-phosphate => PGP(20:5(5Z,8Z,11Z,14Z,17Z)/20:5(5Z,8Z,11Z,14Z,17Z)) + Cytidine monophosphate; catalyst: CDP-diacylglycerol--glycerol-3-phosphate 3-phosphatidyltransferase, mitochondrial
3. Eicosapentaenoyl-CoA + Glycerol 3-phosphate => Coenzyme A + LysoPA(20:5(5Z,8Z,11Z,14Z,17Z)/0:0); catalyst: Glycerol-3-phosphate acyltransferase (GPAM)
4. LysoPA(20:5(5Z,8Z,11Z,14Z,17Z)/0:0) + Eicosapentaenoyl-CoA => Coenzyme A + PA(20:5(5Z,8Z,11Z,14Z,17Z)/20:5(5Z,8Z,11Z,14Z,17Z)); catalyst: 1-Acyl-sn-glycerol-3-phosphate acyltransferase epsilon

## References
PMID 16678169, PMID 21173190, PMID 22409430, PMID 18238778, PMID 24549054, PMID 7772607, PMID 14702039, PMID 17974005